155615.5 (emmamglass/PATHGENN): Biosynthesis of type II polyketide backbone
Organism: Fusobacterium nucleatum
3 reactions and 1 gene.
The model file names no subsystems; reactions are grouped by the subsystem or pathway that their identifiers have in BiGG, VMH, KEGG or MetaCyc, so a group may be only a fragment of its pathway.
Gene identifiers with a prefix, such as apib:G8C43_05870, appear to be sequence matches in KEGG and can belong to other species.

reaction | equation | compartment | EC | gene rule | PMID
rxn16124_c: R09264 | 7,9,12-Decaketide intermediate 4 + NADPH + H+ <=> 7,9,12-Decaketide intermediate 5 + NADP | cytosol | 1.1.1.- | apib:G8C43_05870 | -
rxn16123_c: R09263 | 7,9,12-Decaketide intermediate 1 + NADPH + H+ <=> 7,9,12-Decaketide intermediate 2 + NADP | cytosol | 1.1.1.- | apib:G8C43_05870 | -
rxn16122_c: R09262 | 7,9,12-Octaketide intermediate 1 + NADPH + H+ <=> 7,9,12-Octaketide intermediate 2 + NADP | cytosol | 1.1.1.- | apib:G8C43_05870 | -